N-glycan metabolism in Homo sapiens
Subsystem of iPSC_DA (opencobra/cobratoolbox), a genome-scale metabolic model of Homo sapiens. It holds 15 reactions and 18 genes.

- Diphosphate + Trans,Trans,Cis-Geranylgeranyl Diphosphate ⇌ Farnesyl Diphosphate + Dimethylallyl Diphosphate in the cytosol. (2E, 6E)-Farnesyl Diphosphate Synthase, encoded by GGPS1 or FDPS.
- Uridine-5'-Diphosphate-N-Acetyl-Alpha-D-Glucosamine + N-Acetyl-D-Glucosaminyldiphosphodolichol, Human Liver Homolog → Uridine Diphosphate + N,N-Diacetylchitobiosyldiphosphodolichol, Human Liver Homolog in the cytosol. HMR_7265, encoded by ALG13 or ALG14.
- Guanosine-Diphosphate-Alpha-D-Mannose + Alpha-D-Mannosyl-Beta-D-Mannosyl-Diacylchitobiosyldiphosphodolichol, Human Liver Homolog → GDP + (GlcNAc)2 (Man)3 (PP-Dol)1 in the cytosol. GDP-Man:Man2GlcNac2-Pp-Dolichol Alpha-1, 6-Mannosyltransferase, encoded by ALG2.
- Guanosine-Diphosphate-Alpha-D-Mannose + (GlcNAc)2 (Man)3 (PP-Dol)1 → GDP + (GlcNAc)2 (Man)4 (PP-Dol)1 in the cytosol. GDP-Mannose:Glycolipid 1, 2-Alpha-D-Mannosyltransferase, encoded by ALG11.
- Guanosine-Diphosphate-Alpha-D-Mannose + (GlcNAc)2 (Man)4 (PP-Dol)1 → GDP + (Alpha-D-Mannosyl)4-Beta-D-Mannosyl-Diacetylchitobiosyldiphosphodolichol, Human Liver Homolog in the cytosol. GDP-Mannose:Glycolipid 1, 2-Alpha-D-Mannosyltransferase, encoded by ALG11.
- Guanosine-Diphosphate-Alpha-D-Mannose + Dolichyl Phosphate → GDP + Dolichyl Phosphate D-Mannose, Human Liver Homolog in the cytosol. GDPmannose:Dolichyl-Phosphate O-Beta-D-Mannosyltransferase, encoded by DPM1 or DPM2 or DPM3.
- Dolichyl Phosphate D-Mannose, Human Liver Homolog + (Alpha-D-Mannosyl)4-Beta-D-Mannosyl-Diacetylchitobiosyldiphosphodolichol, Human Liver Homolog → Dolichyl Phosphate + (GlcNAc)2 (Man)6 (PP-Dol)1 in the endoplasmic reticulum. Dolichyl-P-Man:Man5GlcNac2-Pp-Dolichol Alpha-1, 3-Mannosyltransferase, encoded by ALG3.
- Dolichyl Phosphate D-Mannose, Human Liver Homolog + (GlcNAc)2 (Man)6 (PP-Dol)1 → Dolichyl Phosphate + (GlcNAc)2 (Man)7 (PP-Dol)1 in the endoplasmic reticulum. Dolichyl-P-Man:Man6GlcNac2-Pp-Dolichol Alpha-1, 2-Mannosyltransferase, encoded by ALG9.
- Dolichyl Phosphate D-Mannose, Human Liver Homolog + (GlcNAc)2 (Man)7 (PP-Dol)1 → Dolichyl Phosphate + (GlcNAc)2 (Man)8 (PP-Dol)1 in the endoplasmic reticulum. Dolichyl-P-Man:Man7GlcNac2-Pp-Dolichol Alpha-1, 6-Mannosyltransferase, encoded by ALG12.
- Dolichyl Phosphate D-Mannose, Human Liver Homolog + (GlcNAc)2 (Man)8 (PP-Dol)1 → Dolichyl Phosphate + (GlcNAc)2 (Man)9 (PP-Dol)1 in the endoplasmic reticulum. Dolichyl-P-Man:Man8GlcNac2-Pp-Dolichol Alpha-1, 2-Mannosyltransferase, encoded by ALG9.
- Dolichyl Beta-D-Glucosyl Phosphate, Human Liver Homolog + (GlcNAc)2 (Man)9 (PP-Dol)1 → Dolichyl Phosphate + Alpha-D-Glucosyl-(Alpha-D-Mannosyl)8-Beta-D-Mannosyl-Diacetylchitobiosyldiphosphodolichol, Human Liver Homolog in the endoplasmic reticulum. Dolichyl-P-Glc:Man9GlcNac2-Pp-Dolichol Alpha-1, 3-Glucosyltransferase, encoded by ALG6.
- 0.1 Dolichyl Phosphate + Uridine-5?-Diphosphate-Glucose → 0.1 Dolichyl Beta-D-Glucosyl Phosphate, Human Liver Homolog + Uridine Diphosphate in the endoplasmic reticulum. UDPglucose:Dolichyl-Phosphate Beta-D-Glucosyltransferase, encoded by ALG5.
- Uridine-5'-Diphosphate-N-Acetyl-Alpha-D-Glucosamine + ((N-Acetyl-D-Glucosaminyl)2-(Alpha-D-Mannosyl)2-Beta-D-Mannosyl-Diacetylchitobiosyl)-L-Asparagine (Protein) → Uridine Diphosphate + (GlcNAc)5 (Man)3 (Asn)1 in the Golgi apparatus. Alpha-1, 3-Mannosyl-Glycoprotein 4-Beta-N-Acetylglucosaminyltransferase, encoded by MGAT4A or MGAT4B or MGAT4C.
- Uridine-5'-Diphosphate-N-Acetyl-Alpha-D-Glucosamine + (GlcNAc)5 (Man)3 (Asn)1 → Uridine Diphosphate + (GlcNAc)6 (Man)3 (Asn)1 in the Golgi apparatus. HMR 7328, encoded by MGAT5.
- Uridine-5'-Diphosphate-N-Acetyl-Alpha-D-Glucosamine + (GlcNAc)6 (Man)3 (Asn)1 → Uridine Diphosphate + (GlcNAc)7 (Man)3 (Asn)1 in the Golgi apparatus. Alpha-1, 6-Mannosyl-Glycoprotein 4-Beta-N-Acetylglucosaminyltransferase, encoded by MGAT4C.

Genes: GGPS1, FDPS, ALG13, ALG14, ALG2, ALG11, DPM1, DPM2, DPM3, ALG3, ALG9, ALG12, ALG5, ALG6, MGAT4A, MGAT4B, MGAT4C, MGAT5